One subsystem of Desulfovibrio piger ATCC 29098 (cgj-tang/MAMBO_MCMC_run), a genome-scale metabolic model of Desulfovibrio piger ATCC 29098: 3 reactions and 1 gene.
The model file names no subsystems; reactions are grouped by the subsystem or pathway that their identifiers have in BiGG, VMH, KEGG or MetaCyc, so a group may be only a fragment of its pathway.

reaction | equation | compartment | EC | gene rule | PMID
GTP 7,8-8,9-dihydrolase Folate biosynthesis EC:3.5.4.16 | GTP + H2O -> Formamidopyrimidine nucleoside triphosphate | cytosol | 3.5.4.16 | 0000000.0.peg.1218 [g255] | -
2-Amino-4-hydroxy-6-(erythro-1,2,3-trihydroxypropyl) dihydropteridine triphosphate 7,8-8,9-dihydrolase Folate biosynthesis EC:3.5.4.16 | 7,8-dihydroneopterin 3'-triphosphate(4-) + H2O -> 2,5-Diamino-6-(5-triphosphoryl-3,4-trihydroxy-2-oxopentyl)- amino-4-oxopyrimidine | cytosol | 3.5.4.16 | 0000000.0.peg.1218 [g255] | -
GTP 7,8-8,9-dihydrolase Folate biosynthesis EC:3.5.4.16 | 2,5-Diaminopyrimidine nucleoside triphosphate -> 2,5-Diamino-6-(5-triphosphoryl-3,4-trihydroxy-2-oxopentyl)- amino-4-oxopyrimidine | cytosol | 3.5.4.16 | 0000000.0.peg.1218 [g255] | -

Subsystem: TETRAHYDROBIOPTERIN METABOLISM